Propanoate metabolism in Escherichia coli P0304777 9
Subsystem of AGORA2 Escherichia coli P0304777 9, a genome-scale metabolic model of Escherichia coli P0304777 9, version 2.01. It holds 11 reactions and 15 genes.

- Acetoacetate + ATP + CoA → Acetoacetyl-CoA + AMP + Diphosphate in the cytosol. Acetoacetyl Coenzyme A:Acetate Coa-Transferase (EC 6.2.1.16), encoded by (ECP03047779_RS15950 or ECP03047779_RS15955 or ECP03047779_RS09855) and unknown gene.
- Succinyl-CoA ⇌ (R)-methylmalonyl-CoA(5-) in the cytosol. Methylmalonyl-CoA mutase (EC 5.4.99.2), encoded by ECP03047779_RS15550.
- 2-Oxobutanoate + CoA → Formate + Propanoyl-CoA in the cytosol. 2-Oxobutanoate formate lyase (EC 2.3.1.54), encoded by (ECP03047779_RS16705 or ECP03047779_RS04575 or ECP03047779_RS21150) or ECP03047779_RS16705.
- H2O + Oxaloacetate + Propanoyl-CoA → 2-methylcitrate(3-) + CoA + H+ in the cytosol. 2-Methylcitrate Synthase (EC 2.3.3.5), encoded by ECP03047779_RS01660.
- 2-methylcitrate(3-) → (Z)-but-2-ene-1,2,3-tricarboxylate + H2O in the cytosol. 2-methylcitrate dehydratase (EC 4.2.1.79), encoded by ECP03047779_RS01665.
- (Z)-but-2-ene-1,2,3-tricarboxylate + H2O → (2S,3R)-3-hydroxybutane-1,2,3-tricarboxylate in the cytosol. 2-methylisocitrate dehydratase (EC 4.2.1.99), no gene assigned.
- (2S,3R)-3-hydroxybutane-1,2,3-tricarboxylate ⇌ Pyruvate + Succinate in the cytosol. methylisocitrate lyase (EC 4.1.3.30), encoded by ECP03047779_RS01655.
- phosphate + Propanoyl-CoA → CoA + Propanoyl phosphate in the cytosol. Phosphate acetyltransferase (EC 2.3.1.8), encoded by ECP03047779_RS12305.
- ADP + Propanoyl phosphate ⇌ ATP + Propionate in the cytosol. Propionate kinase (EC 2.7.2.1), encoded by (ECP03047779_RS12300 or ECP03047779_RS16710) or ECP03047779_RS16710.
- ATP + CoA + Propionate → ADP + phosphate + Propanoyl-CoA in the cytosol. Acetate Coenzyme A Ligase (ADP-Forming) (EC 6.2.1.13), encoded by ECP03047779_RS21840 and ECP03047779_RS01670.
- ATP + CoA + Propionate → AMP + Propanoyl-CoA + Diphosphate in the cytosol. Acetyl Coenzyme A Synthase (Propionate) (EC 6.2.1.17), encoded by ECP03047779_RS01670.

Genes: ECP03047779_RS15950, ECP03047779_RS15955, ECP03047779_RS09855, ECP03047779_RS21840, ECP03047779_RS01670, ECP03047779_RS01665, ECP03047779_RS01655, ECP03047779_RS01660, ECP03047779_RS15550, ECP03047779_RS16705, ECP03047779_RS04575, ECP03047779_RS21150, ECP03047779_RS12300, ECP03047779_RS16710, ECP03047779_RS12305